blankName (saracardoso/Metabolic_Models): Keratan sulfate biosynthesis
Organism: Homo sapiens
59 reactions and 22 genes.

- CMP-N-acetylneuraminate + l2fn2m2masn -> CMP + H+ + keratan sulfate I biosynthesis, precursor 1 in the Golgi apparatus. MAR07335 (EC 2.4.99.6), encoded by ST3GAL4 or ST3GAL3. MetaNetX MNXR104124. Closed in the default model.
- keratan sulfate I biosynthesis, precursor 1 + UDP-N-acetylglucosamine -> H+ + keratan sulfate I biosynthesis, precursor 2 + UDP in the Golgi apparatus. MAR07336, encoded by B3GNT7 or B3GNT2 or B4GAT1 or QTGAL or B3GNT4 or B3GNT8 or B3GNT3. MetaNetX MNXR95518. Closed in the default model.
- keratan sulfate I biosynthesis, precursor 2 + UDP-galactose -> H+ + keratan sulfate I biosynthesis, precursor 3 + UDP in the Golgi apparatus. MAR07337, encoded by B4GALT1 or B4GALT2 or B4GALT5 or B4GALT3. MetaNetX MNXR99818. Closed in the default model.
- keratan sulfate I biosynthesis, precursor 3 + UDP-N-acetylglucosamine -> H+ + keratan sulfate I biosynthesis, precursor 4 + UDP in the Golgi apparatus. MAR07338, encoded by B3GNT7 or B3GNT2 or B4GAT1 or QTGAL or B3GNT4 or B3GNT8 or B3GNT3. MetaNetX MNXR95519. Closed in the default model.
- keratan sulfate I biosynthesis, precursor 4 + PAPS -> H+ + keratan sulfate I biosynthesis, precursor 5 + PAP in the Golgi apparatus. MAR07339 (EC 2.8.2.-), encoded by CHST5 or CHST4 or CHST2 or CHST6. MetaNetX MNXR104203. Closed in the default model.
- keratan sulfate I biosynthesis, precursor 5 + UDP-galactose -> H+ + keratan sulfate I biosynthesis, precursor 6 + UDP in the Golgi apparatus. MAR07340, encoded by B4GALT1 or B4GALT2 or B4GALT5 or B4GALT3. MetaNetX MNXR99819. Closed in the default model.
- keratan sulfate I biosynthesis, precursor 6 + UDP-N-acetylglucosamine -> H+ + keratan sulfate I biosynthesis, precursor 7 + UDP in the Golgi apparatus. MAR07341, encoded by B3GNT7 or B3GNT2 or B4GAT1 or QTGAL or B3GNT4 or B3GNT8 or B3GNT3. MetaNetX MNXR95520. Closed in the default model.
- keratan sulfate I biosynthesis, precursor 7 + PAPS -> H+ + keratan sulfate I biosynthesis, precursor 8 + PAP in the Golgi apparatus. MAR07342 (EC 2.8.2.-), encoded by CHST5 or CHST4 or CHST2 or CHST6. MetaNetX MNXR104204. Closed in the default model.
- keratan sulfate I biosynthesis, precursor 8 + UDP-galactose -> H+ + keratan sulfate I biosynthesis, precursor 9 + UDP in the Golgi apparatus. MAR07343, encoded by B4GALT1 or B4GALT2 or B4GALT5 or B4GALT3. MetaNetX MNXR99820. Closed in the default model.
- keratan sulfate I biosynthesis, precursor 9 + UDP-N-acetylglucosamine -> H+ + keratan sulfate I biosynthesis, precursor 10 + UDP in the Golgi apparatus. MAR07344, encoded by B3GNT7 or B3GNT2 or B4GAT1 or QTGAL or B3GNT4 or B3GNT8 or B3GNT3. MetaNetX MNXR95521. Closed in the default model.
- keratan sulfate I biosynthesis, precursor 10 + PAPS -> H+ + keratan sulfate I biosynthesis, precursor 11 + PAP in the Golgi apparatus. MAR07345 (EC 2.8.2.-), encoded by CHST5 or CHST4 or CHST2 or CHST6. MetaNetX MNXR104205. Closed in the default model.
- keratan sulfate I biosynthesis, precursor 11 + UDP-galactose -> H+ + keratan sulfate I biosynthesis, precursor 12 + UDP in the Golgi apparatus. MAR07346, encoded by B4GALT1 or B4GALT2 or B4GALT5 or B4GALT3. MetaNetX MNXR99821. Closed in the default model.
- keratan sulfate I biosynthesis, precursor 12 + UDP-N-acetylglucosamine -> H+ + keratan sulfate I biosynthesis, precursor 13 + UDP in the Golgi apparatus. MAR07347, encoded by B3GNT7 or B3GNT2 or B4GAT1 or QTGAL or B3GNT4 or B3GNT8 or B3GNT3. MetaNetX MNXR95522. Closed in the default model.
- keratan sulfate I biosynthesis, precursor 13 + PAPS -> H+ + keratan sulfate I biosynthesis, precursor 14 + PAP in the Golgi apparatus. MAR07348 (EC 2.8.2.-), encoded by CHST5 or CHST4 or CHST2 or CHST6. MetaNetX MNXR104206. Closed in the default model.
- keratan sulfate I biosynthesis, precursor 14 + UDP-galactose -> H+ + keratan sulfate I biosynthesis, precursor 15 + UDP in the Golgi apparatus. MAR07349, encoded by B4GALT1 or B4GALT2 or B4GALT5 or B4GALT3. MetaNetX MNXR99802. Closed in the default model.
- keratan sulfate I biosynthesis, precursor 15 + UDP-N-acetylglucosamine -> H+ + keratan sulfate I biosynthesis, precursor 16 + UDP in the Golgi apparatus. MAR07350, encoded by B3GNT7 or B3GNT2 or B4GAT1 or QTGAL or B3GNT4 or B3GNT8 or B3GNT3. MetaNetX MNXR95523. Closed in the default model.
- keratan sulfate I biosynthesis, precursor 16 + PAPS -> H+ + keratan sulfate I biosynthesis, precursor 17 + PAP in the Golgi apparatus. MAR07351 (EC 2.8.2.-), encoded by CHST5 or CHST4 or CHST2 or CHST6. MetaNetX MNXR104207. Closed in the default model.
- keratan sulfate I biosynthesis, precursor 17 + UDP-galactose -> H+ + keratan sulfate I biosynthesis, precursor 18 + UDP in the Golgi apparatus. MAR07352, encoded by B4GALT1 or B4GALT2 or B4GALT5 or B4GALT3. MetaNetX MNXR99803. Closed in the default model.
- keratan sulfate I biosynthesis, precursor 18 + UDP-N-acetylglucosamine -> H+ + keratan sulfate I biosynthesis, precursor 19 + UDP in the Golgi apparatus. MAR07353, encoded by B3GNT7 or B3GNT2 or B4GAT1 or QTGAL or B3GNT4 or B3GNT8 or B3GNT3. MetaNetX MNXR95506. Closed in the default model.
- keratan sulfate I biosynthesis, precursor 19 + PAPS -> H+ + keratan sulfate I biosynthesis, precursor 20 + PAP in the Golgi apparatus. MAR07354 (EC 2.8.2.-), encoded by CHST5 or CHST4 or CHST2 or CHST6. MetaNetX MNXR104208. Closed in the default model.
- keratan sulfate I biosynthesis, precursor 20 + UDP-galactose -> H+ + keratan sulfate I biosynthesis, precursor 21 + UDP in the Golgi apparatus. MAR07355, encoded by B4GALT1 or B4GALT2 or B4GALT5 or B4GALT3. MetaNetX MNXR99804. Closed in the default model.
- keratan sulfate I biosynthesis, precursor 21 + UDP-N-acetylglucosamine -> H+ + keratan sulfate I biosynthesis, precursor 22 + UDP in the Golgi apparatus. MAR07356, encoded by B3GNT7 or B3GNT2 or B4GAT1 or QTGAL or B3GNT4 or B3GNT8 or B3GNT3. MetaNetX MNXR95507. Closed in the default model.
- keratan sulfate I biosynthesis, precursor 22 + PAPS -> H+ + keratan sulfate I biosynthesis, precursor 23 + PAP in the Golgi apparatus. MAR07357 (EC 2.8.2.-), encoded by CHST5 or CHST4 or CHST2 or CHST6. MetaNetX MNXR104184. Closed in the default model.
- keratan sulfate I biosynthesis, precursor 23 + UDP-galactose -> H+ + keratan sulfate I biosynthesis, precursor 24 + UDP in the Golgi apparatus. MAR07358, encoded by B4GALT1 or B4GALT2 or B4GALT5 or B4GALT3. MetaNetX MNXR99805. Closed in the default model.
- keratan sulfate I biosynthesis, precursor 24 + UDP-N-acetylglucosamine -> H+ + keratan sulfate I biosynthesis, precursor 25 + UDP in the Golgi apparatus. MAR07359, encoded by B3GNT7 or B3GNT2 or B4GAT1 or QTGAL or B3GNT4 or B3GNT8 or B3GNT3. MetaNetX MNXR95508. Closed in the default model.
- keratan sulfate I biosynthesis, precursor 25 + PAPS -> H+ + keratan sulfate I biosynthesis, precursor 26 + PAP in the Golgi apparatus. MAR07360 (EC 2.8.2.-), encoded by CHST5 or CHST4 or CHST2 or CHST6. MetaNetX MNXR104185. Closed in the default model.
- keratan sulfate I biosynthesis, precursor 26 + UDP-galactose -> H+ + keratan sulfate I biosynthesis, precursor 27 + UDP in the Golgi apparatus. MAR07361, encoded by B4GALT1 or B4GALT2 or B4GALT5 or B4GALT3. MetaNetX MNXR99806. Closed in the default model.
- keratan sulfate I biosynthesis, precursor 27 + UDP-N-acetylglucosamine -> H+ + keratan sulfate I biosynthesis, precursor 28 + UDP in the Golgi apparatus. MAR07362, encoded by B3GNT7 or B3GNT2 or B4GAT1 or QTGAL or B3GNT4 or B3GNT8 or B3GNT3. MetaNetX MNXR95509. Closed in the default model.
- keratan sulfate I biosynthesis, precursor 28 + PAPS -> H+ + keratan sulfate I biosynthesis, precursor 29 + PAP in the Golgi apparatus. MAR07363 (EC 2.8.2.-), encoded by CHST5 or CHST4 or CHST2 or CHST6. MetaNetX MNXR104186. Closed in the default model.
- keratan sulfate I biosynthesis, precursor 29 + UDP-galactose -> H+ + keratan sulfate I biosynthesis, precursor 30 + UDP in the Golgi apparatus. MAR07364, encoded by B4GALT1 or B4GALT2 or B4GALT5 or B4GALT3. MetaNetX MNXR99807. Closed in the default model.
- keratan sulfate I biosynthesis, precursor 30 + UDP-N-acetylglucosamine -> H+ + keratan sulfate I biosynthesis, precursor 31 + UDP in the Golgi apparatus. MAR07365, encoded by B3GNT7 or B3GNT2 or B4GAT1 or QTGAL or B3GNT4 or B3GNT8 or B3GNT3. MetaNetX MNXR95510. Closed in the default model.
- keratan sulfate I biosynthesis, precursor 31 + PAPS -> H+ + keratan sulfate I biosynthesis, precursor 32 + PAP in the Golgi apparatus. MAR07366 (EC 2.8.2.-), encoded by CHST5 or CHST4 or CHST2 or CHST6. MetaNetX MNXR104187. Closed in the default model.
- keratan sulfate I biosynthesis, precursor 32 + UDP-galactose -> H+ + keratan sulfate I biosynthesis, precursor 33 + UDP in the Golgi apparatus. MAR07367, encoded by B4GALT1 or B4GALT2 or B4GALT5 or B4GALT3. MetaNetX MNXR99808. Closed in the default model.
- keratan sulfate I biosynthesis, precursor 33 + UDP-N-acetylglucosamine -> H+ + keratan sulfate I biosynthesis, precursor 34 + UDP in the Golgi apparatus. MAR07368, encoded by B3GNT7 or B3GNT2 or B4GAT1 or QTGAL or B3GNT4 or B3GNT8 or B3GNT3. MetaNetX MNXR95511. Closed in the default model.
- keratan sulfate I biosynthesis, precursor 34 + PAPS -> H+ + keratan sulfate I biosynthesis, precursor 35 + PAP in the Golgi apparatus. MAR07369 (EC 2.8.2.-), encoded by CHST5 or CHST4 or CHST2 or CHST6. MetaNetX MNXR104188. Closed in the default model.
- keratan sulfate I biosynthesis, precursor 35 + UDP-galactose -> H+ + keratan sulfate I biosynthesis, precursor 36 + UDP in the Golgi apparatus. MAR07370, encoded by B4GALT1 or B4GALT2 or B4GALT5 or B4GALT3. MetaNetX MNXR99809. Closed in the default model.
- keratan sulfate I biosynthesis, precursor 36 + PAPS -> H+ + keratan sulfate I + PAP in the Golgi apparatus. MAR07371 (EC 2.8.2.17, 2.8.2.21), encoded by CHST3 or CHST7 or CHST1. MetaNetX MNXR104189. Closed in the default model.
- CMP-N-acetylneuraminate + core 2 -> CMP + H+ + keratan sulfate II biosynthesis, precursor 1 in the Golgi apparatus. MAR07442 (EC 2.4.99.4), encoded by ST3GAL1 or ST3GAL4 or ST3GAL2. MetaNetX MNXR104123.
- keratan sulfate II biosynthesis, precursor 1 + UDP-galactose -> H+ + keratan sulfate II biosynthesis, precursor 2 + UDP in the Golgi apparatus. MAR07443, encoded by B4GALT1 or B4GALT2 or B4GALT5 or B4GALT3. MetaNetX MNXR99814.
- keratan sulfate II biosynthesis, precursor 2 + UDP-N-acetylglucosamine -> H+ + keratan sulfate II biosynthesis, precursor 3 + UDP in the Golgi apparatus. MAR07444, encoded by B3GNT7 or B3GNT2 or B4GAT1 or QTGAL or B3GNT4 or B3GNT8 or B3GNT3. MetaNetX MNXR95515.
- keratan sulfate II biosynthesis, precursor 3 + UDP-galactose -> H+ + keratan sulfate II biosynthesis, precursor 4 + UDP in the Golgi apparatus. MAR07445, encoded by B4GALT1 or B4GALT2 or B4GALT5 or B4GALT3. MetaNetX MNXR99815.
- keratan sulfate II biosynthesis, precursor 4 + UDP-N-acetylglucosamine -> H+ + keratan sulfate II biosynthesis, precursor 5 + UDP in the Golgi apparatus. MAR07446, encoded by B3GNT7 or B3GNT2 or B4GAT1 or QTGAL or B3GNT4 or B3GNT8 or B3GNT3. MetaNetX MNXR95516.
- keratan sulfate II biosynthesis, precursor 5 + PAPS -> H+ + keratan sulfate II biosynthesis, precursor 6 + PAP in the Golgi apparatus. MAR07447 (EC 2.8.2.-), encoded by CHST5 or CHST4 or CHST2 or CHST6. MetaNetX MNXR104194.
- keratan sulfate II biosynthesis, precursor 6 + UDP-galactose -> H+ + keratan sulfate II biosynthesis, precursor 7 + UDP in the Golgi apparatus. MAR07448, encoded by B4GALT1 or B4GALT2 or B4GALT5 or B4GALT3. MetaNetX MNXR99816.
- keratan sulfate II biosynthesis, precursor 7 + UDP-N-acetylglucosamine -> H+ + keratan sulfate II biosynthesis, precursor 8 + UDP in the Golgi apparatus. MAR07449, encoded by B3GNT7 or B3GNT2 or B4GAT1 or QTGAL or B3GNT4 or B3GNT8 or B3GNT3. MetaNetX MNXR95517.
- keratan sulfate II biosynthesis, precursor 8 + PAPS -> H+ + keratan sulfate II biosynthesis, precursor 9 + PAP in the Golgi apparatus. MAR07450 (EC 2.8.2.-), encoded by CHST5 or CHST4 or CHST2 or CHST6. MetaNetX MNXR104201.
- keratan sulfate II biosynthesis, precursor 9 + UDP-galactose -> H+ + keratan sulfate II biosynthesis, precursor 10 + UDP in the Golgi apparatus. MAR07451, encoded by B4GALT1 or B4GALT2 or B4GALT5 or B4GALT3. MetaNetX MNXR99817.
- keratan sulfate II biosynthesis, precursor 10 + PAPS -> H+ + keratan sulfate II (core 2-linked) + PAP in the Golgi apparatus. MAR07452 (EC 2.8.2.17, 2.8.2.21), encoded by CHST3 or CHST7 or CHST1. MetaNetX MNXR104202.
- core 4 + 2 UDP-galactose -> 2 H+ + keratan sulfate II (core 4-linked), biosynthesis, precursor 1 + 2 UDP in the Golgi apparatus. MAR07471, encoded by B4GALT1 or B4GALT2 or B4GALT5 or B4GALT3. MetaNetX MNXR99810.
- CMP-N-acetylneuraminate + keratan sulfate II (core 4-linked), biosynthesis, precursor 1 -> CMP + H+ + keratan sulfate II (core 4-linked), biosynthesis, precursor 2 in the Golgi apparatus. MAR07472 (EC 2.4.99.4), encoded by ST3GAL1 or ST3GAL4 or ST3GAL2. MetaNetX MNXR104125.
- keratan sulfate II (core 4-linked), biosynthesis, precursor 2 + UDP-N-acetylglucosamine -> H+ + keratan sulfate II (core 4-linked), biosynthesis, precursor 3 + UDP in the Golgi apparatus. MAR07473, encoded by B3GNT7 or B3GNT2 or B4GAT1 or QTGAL or B3GNT4 or B3GNT8 or B3GNT3. MetaNetX MNXR95512.
- keratan sulfate II (core 4-linked), biosynthesis, precursor 3 + UDP-galactose -> H+ + keratan sulfate II (core 4-linked), biosynthesis, precursor 4 + UDP in the Golgi apparatus. MAR07474, encoded by B4GALT1 or B4GALT2 or B4GALT5 or B4GALT3. MetaNetX MNXR99811.
- keratan sulfate II (core 4-linked), biosynthesis, precursor 4 + UDP-N-acetylglucosamine -> H+ + keratan sulfate II (core 4-linked), biosynthesis, precursor 5 + UDP in the Golgi apparatus. MAR07475, encoded by B3GNT7 or B3GNT2 or B4GAT1 or QTGAL or B3GNT4 or B3GNT8 or B3GNT3. MetaNetX MNXR95513.
- keratan sulfate II (core 4-linked), biosynthesis, precursor 5 + PAPS -> H+ + keratan sulfate II (core 4-linked), biosynthesis, precursor 6 + PAP in the Golgi apparatus. MAR07476 (EC 2.8.2.-), encoded by CHST5 or CHST4 or CHST2 or CHST6. MetaNetX MNXR104190.
- keratan sulfate II (core 4-linked), biosynthesis, precursor 6 + UDP-galactose -> H+ + keratan sulfate II (core 4-linked), biosynthesis, precursor 7 + UDP in the Golgi apparatus. MAR07477, encoded by B4GALT1 or B4GALT2 or B4GALT5 or B4GALT3. MetaNetX MNXR99812.
- keratan sulfate II (core 4-linked), biosynthesis, precursor 7 + UDP-N-acetylglucosamine -> H+ + keratan sulfate II (core 4-linked), biosynthesis, precursor 8 + UDP in the Golgi apparatus. MAR07478, encoded by B3GNT7 or B3GNT2 or B4GAT1 or QTGAL or B3GNT4 or B3GNT8 or B3GNT3. MetaNetX MNXR95514.
- keratan sulfate II (core 4-linked), biosynthesis, precursor 8 + PAPS -> H+ + keratan sulfate II (core 4-linked), biosynthesis, precursor 9 + PAP in the Golgi apparatus. MAR07479 (EC 2.8.2.-), encoded by CHST5 or CHST4 or CHST2 or CHST6. MetaNetX MNXR104191.
- keratan sulfate II (core 4-linked), biosynthesis, precursor 9 + UDP-galactose -> H+ + keratan sulfate II (core 4-linked), biosynthesis, precursor 10 + UDP in the Golgi apparatus. MAR07480, encoded by B4GALT1 or B4GALT2 or B4GALT5 or B4GALT3. MetaNetX MNXR99813.
- keratan sulfate II (core 4-linked), biosynthesis, precursor 10 + PAPS -> H+ + keratan sulfate II (core 4-linked) + PAP in the Golgi apparatus. MAR07481 (EC 2.8.2.17, 2.8.2.21), encoded by CHST3 or CHST7 or CHST1. MetaNetX MNXR104192.

Genes: ST3GAL4, ST3GAL3, B3GNT7, B3GNT2, B4GAT1, QTGAL, B3GNT4, B3GNT8, B3GNT3, B4GALT1, B4GALT2, B4GALT5, B4GALT3, CHST5, CHST4, CHST2, CHST6, CHST3, CHST7, CHST1, ST3GAL1, ST3GAL2